# Cardiolipin Biosynthesis CL(18:1(9Z)/18:1(9Z)/16:1(9Z)/18:2(9Z,11Z)) (SMP0214607)

Organism: Homo sapiens
Category: Metabolite Pathway / Metabolic

## Summary
Cardiolipin (CL) is an important component of the inner mitochondrial membrane where it constitutes about 20% of the total lipid composition. It is essential for the optimal function of numerous enzymes that are involved in mitochondrial energy metabolism (Wikipedia). Cardiolipin biosynthesis occurs mainly in the mitochondria, but there also exists an alternative synthesis route for CDP-diacylglycerol that takes place in the endoplasmic reticulum. This second route may supplement this pathway. All membrane-localized enzymes are coloured dark green in the image. First, dihydroxyacetone phosphate (or glycerone phosphate) from glycolysis is used by the cytosolic enzyme glycerol-3-phosphate dehydrogenase [NAD(+)] to synthesize sn-glycerol 3-phosphate. Second, the mitochondrial outer membrane enzyme glycerol-3-phosphate acyltransferase esterifies an acyl-group to the sn-1 position of sn-glycerol 3-phosphate to form 1-acyl-sn-glycerol 3-phosphate (lysophosphatidic acid or LPA). Third, the enzyme 1-acyl-sn-glycerol-3-phosphate acyltransferase converts LPA into phosphatidic acid (PA or 1,2-diacyl-sn-glycerol 3-phosphate) by esterifying an acyl-group to the sn-2 position of the glycerol backbone. PA is then transferred to the inner mitochondrial membrane to continue cardiolipin synthesis. Fourth, magnesium-dependent phosphatidate cytidylyltransferase catalyzes the conversion of PA into CDP-diacylglycerol. Fifth, CDP-diacylglycerol--glycerol-3-phosphate 3-phosphatidyltransferase synthesizes phosphatidylglycerophosphate (PGP). Sixth, phosphatidylglycerophosphatase and protein-tyrosine phosphatase dephosphorylates PGP to form phosphatidylglycerol (PG). Last, cardiolipin synthase catalyzes the synthesis of cardiolipin by transferring a phosphatidyl group from a second CDP-diacylglycerol to PG. It requires a divalent metal cation cofactor.

## Reactions among these elements
1. Dihydroxyacetone phosphate + NADH => Glycerol 3-phosphate + NAD; enzyme: Glycerol-3-phosphate dehydrogenase [NAD(+)], cytoplasmic (GPD1)
2. Oleoyl-CoA + Glycerol 3-phosphate => Coenzyme A + LysoPA(18:1(9Z)/0:0); enzyme: Glycerol-3-phosphate acyltransferase (GPAM), glycerol-3-phosphate acyltransferase
3. LysoPA(18:1(9Z)/0:0) + Oleoyl-CoA => PA(18:1(9Z)/18:1(9Z)) + Coenzyme A; enzyme: 1-Acyl-sn-glycerol-3-phosphate acyltransferase epsilon (AGPAT5)
4. Cytidine triphosphate + PA(18:1(9Z)/18:1(9Z)) => Pyrophosphate + CDP-DG(18:1(9Z)/18:1(9Z)); enzyme: Phosphatidate cytidylyltransferase 2 (CDS2)
5. CDP-DG(18:1(9Z)/18:1(9Z)) + Glycerol 3-phosphate => PGP(18:1(9Z)/18:1(9Z)) + Cytidine monophosphate; enzyme: CDP-diacylglycerol--glycerol-3-phosphate 3-phosphatidyltransferase, mitochondrial (PGS1)

## Proteins
Glycerol-3-phosphate dehydrogenase [NAD(+)], cytoplasmic (GPD1, P21695); 1-Acyl-sn-glycerol-3-phosphate acyltransferase epsilon (AGPAT5, Q9NUQ2); Phosphatidate cytidylyltransferase 2 (CDS2, O95674); CDP-diacylglycerol--glycerol-3-phosphate 3-phosphatidyltransferase, mitochondrial (PGS1, Q32NB8); Phosphatidylglycerophosphatase and protein-tyrosine phosphatase 1 (PTPMT1, Q8WUK0); Glycerol-3-phosphate acyltransferase

## Genes in the diagram
GPAM

## Metabolites
CDP-DG(18:1(9Z)/18:1(9Z)); Coenzyme A; Cytidine monophosphate; Cytidine triphosphate; Dihydroxyacetone phosphate; Glycerol 3-phosphate; Hydrogen Ion; LysoPA(18:1(9Z)/0:0); NAD; NADH; Oleoyl-CoA; PA(18:1(9Z)/18:1(9Z)); PG(16:0/16:0); PGP(18:1(9Z)/18:1(9Z)); Phosphate; Pyrophosphate; Water

## References
PMID 16678169, PMID 21173190, PMID 22409430, PMID 18238778, PMID 24549054, PMID 7772607, PMID 14702039, PMID 17974005